# Cardiolipin Biosynthesis CL(16:0/16:1(11Z)/18:1(11Z)/22:1(11Z)) (PW012505)

Organism: Saccharomyces cerevisiae S288C
Source: YMDB

## Reactions of these enzymes among the pathway's metabolites
1. PA(16:0/16:1(11Z)) + Hydrogen Ion + Cytidine triphosphate => Pyrophosphate + CDP-DG(16:0/16:1(11Z)); enzyme: Phosphatidate cytidylyltransferase (CDS1), Phosphatidate cytidylyltransferase, mitochondrial (TAM41)
2. CDP-DG(16:0/16:1(11Z)) + Glycerol 3-phosphate => PGP(16:0/16:1(11Z)) + Hydrogen Ion + Cytidine monophosphate; enzyme: CDP-diacylglycerol--glycerol-3-phosphate 3-phosphatidyltransferase (PGS1)
3. PGP(16:0/16:1(11Z)) + Water => Phosphate + PG(16:0/16:1(11Z)); enzyme: Phosphatidylglycerophosphatase GEP4, mitochondrial (GEP4)
4. PG(16:0/16:1(11Z)) + CDP-DG(16:0/16:0) => Cytidine monophosphate + Hydrogen Ion + CL(16:0/16:1(11Z)/18:1(11Z)/22:1(11Z)); enzyme: Cardiolipin synthase (CRD1)
5. CL(16:0/16:1(11Z)/18:1(11Z)/22:1(11Z)) => 1-MLCL(0:0/16:0/16:0/16:0); enzyme: Cld1p (N1P9W4)
6. 2-MLCL(16:0/16:0/16:0/0:0) => CL(16:0/16:1(11Z)/18:1(11Z)/22:1(11Z)); enzyme: Taz1p (N1NWI7)

## Proteins
Probable 1-acyl-sn-glycerol-3-phosphate acyltransferase (SLC1, YDL052C, P33333); Glycerol-3-phosphate O-acyltransferase 1 (GPT1, YBL011W, P32784); Glycerol-3-phosphate O-acyltransferase 2 (GPT2, YKR067W, P36148); Lysophospholipid acyltransferase (ALE1, YOR175C, Q08548); CDP-diacylglycerol--glycerol-3-phosphate 3-phosphatidyltransferase (PGS1, YCL004W, P25578); Phosphatidate cytidylyltransferase (CDS1, YBR029C, P38221); Cardiolipin synthase (CRD1, YDL142C, Q07560); Lipase 5 (TGL5, YOR081C, Q12043); Lipase 4 (TGL4, YKR089C, P36165); Phosphatidylglycerophosphatase GEP4, mitochondrial (GEP4, YHR100C, P38812); Taz1p (N1NWI7); Cld1p (N1P9W4); Mitochondrial distribution and morphology protein 35 (MDM35, YKL053C-A, O60200); Mitochondrial distribution and morphology protein 10 (MDM10, YAL010C, P18409); Maintenance of mitochondrial morphology protein 1 (MMM1, YLL006W, P41800); Mitochondrial distribution and morphology protein 34 (MDM34, YGL219C, P53083); Phosphatidate cytidylyltransferase, mitochondrial (TAM41, YGR046W, P53230); Protein UPS1, mitochondrial (UPS1, YLR193C, Q05776); Lysophosphatidic acid:oleoyl-CoA acyltransferase 1 (LOA1, YPR139C, Q06508); Mitochondrial distribution and morphology protein 12 (MDM12, YOL009C, Q92328)

## Metabolites
Coenzyme A; Glycerol 3-phosphate; Pyrophosphate; LPA(16:0/0:0); Cytidine triphosphate; Palmityl-CoA; Dihydroxyacetone phosphate; Cytidine monophosphate; NADPH; NADP; hexadec-2-enoyl-CoA; palmitoyl-CoA; hydron; water; phosphate; PA(16:0/16:1(9Z)); CL(16:0/16:1(11Z)/18:1(11Z)/22:1(11Z)); 1-MLCL(0:0/16:0/16:0/16:0); 2-MLCL(16:0/16:0/16:0/0:0); CDP-DG(16:0/16:0); CDP-DG(16:0/16:1(11Z)); PA(16:0/16:1(11Z)); PGP(16:0/16:1(11Z)); PG(16:0/16:1(11Z)); Glycerone phosphate